Transport in Synechocystis sp. PCC 6803
Subsystem of Synechocystis sp. PCC 6803 (matthiaskoenig/cy3sbml), a genome-scale metabolic model of Synechocystis sp. PCC 6803. It holds 108 reactions and 95 genes.

reaction | equation | compartment | EC | gene rule | PMID
O2tpp: O2 transport via diffusion (periplasm) | O2 [periplasm] <=> O2 [cytosol] | several | - | - | -
O2tu: O2 transport (diffusion), lumen | O2 [thylakoid] <=> O2 [cytosol] | several | - | - | -
GLCtex: Glucose transport via diffusion (extracellular to periplasm) | D-Glucose [extracellular space] <=> D-Glucose [periplasm] | several | - | - | -
GLCt2pp: D-glucose transport in via proton symport (periplasm) | D-Glucose [periplasm] + H+ [periplasm] <=> D-Glucose [cytosol] + H+ [cytosol] | several | - | glcP | -
FRUtex: D-fructose transport via diffusion (extracellular to periplasm) | D-Fructose [extracellular space] <=> D-Fructose [periplasm] | several | - | - | -
FRUt3: D-fructose transport in via proton symport (periplasm) | D-Fructose [periplasm] + H+ [periplasm] => D-Fructose [cytosol] + H+ [cytosol] | several | - | glcP | -
GLUtex: L-glutamate transport via diffusion (extracellular to periplasm) | L-Glutamate [extracellular space] <=> L-Glutamate [periplasm] | several | - | - | -
GLUt4pp: Na+/glutamate symport (periplasm) | L-Glutamate [periplasm] + Sodium [periplasm] => L-Glutamate [cytosol] + Sodium [cytosol] | several | - | gltS | -
GLUt2rpp: L-glutamate transport via proton symport, reversible (periplasm) | L-Glutamate [periplasm] + H+ [periplasm] => L-Glutamate [cytosol] + H+ [cytosol] | several | - | sll1103 and sll1102 and glnH | -
HCO3tex: Bicarbonate transport via diffusion (extracellular to periplasm) | Bicarbonate [extracellular space] <=> Bicarbonate [periplasm] | several | - | - | -
BCT1_syn: Bicarbonate transport via ABC system (periplasm) | ATP [cytosol] + H2O [cytosol] + Bicarbonate [periplasm] => ADP [cytosol] + H+ [cytosol] + Bicarbonate [cytosol] + Phosphate [cytosol] | several | - | nrtC and cmpA and cmpB and nrtD | -
H2CO3_NAt_syn: Bicarbonate transport (Na/HCO3 cotransport periplasme) | Bicarbonate [periplasm] + Sodium [periplasm] => Bicarbonate [cytosol] + Sodium [cytosol] | several | - | slr1512 or sll0834 | -
CO2tex: CO2 transport via diffusion (extracellular to periplasm) | CO2 [extracellular space] <=> CO2 [periplasm] | several | - | - | -
CO2tpp: CO2 transporter via diffusion (periplasm) | CO2 [cytosol] => CO2 [periplasm] | several | - | - | -
NDH1_4pp: Active co2 transporter facilitator (periplasm) | CO2 [periplasm] + H2O [cytosol] + 3 H+ [cytosol] + NADPH [cytosol] + Plastoquinone [periplasm] => 3 H+ [periplasm] + Bicarbonate [cytosol] + NADP+ [cytosol] + Plastoquinol [periplasm] | several | - | ndhF and hoxU and sll1220 and slr1623 and ndhJ and ndhH and ndhE and ndhB and ndhA and ndhC and ndhG and ndhI and (ndhK or sll8031) and sll1262 and hoxF and ndhD and slr1302 | -
NDH1_3u: Active co2 transporter facilitator (tilacoide) | CO2 [periplasm] + H2O [cytosol] + 3 H+ [cytosol] + NADPH [cytosol] + Plastoquinone [thylakoid] => 3 H+ [thylakoid] + Bicarbonate [cytosol] + NADP+ [cytosol] + Plastoquinol [thylakoid] | several | - | sll1734 and ndhD3 and hoxF and sll1262 and (ndhK or sll8031) and ndhI and ndhG and ndhC and ndhA and ndhB and ndhE and ndhH and ndhJ and slr1623 and sll1220 and hoxU and ndhF and sll1735 | -
ALAtex: L-alanine transport via diffusion (extracellular to periplasm) | L-Alanine [extracellular space] <=> L-Alanine [periplasm] | several | - | - | -
ALAabcpp: L-alanine transport via ABC system (periplasm) | L-Alanine [periplasm] + ATP [cytosol] + H2O [cytosol] => ADP [cytosol] + L-Alanine [cytosol] + H+ [cytosol] + Phosphate [cytosol] | several | - | natA and sll0146 and natB and livH and livF | -
ARGtex: L-arginine transport via diffusion (extracellular to periplasm) | L-Arginine [extracellular space] <=> L-Arginine [periplasm] | several | - | - | -
ARGabcpp: L-arginine transport via ABC system (periplasm) | L-Arginine [periplasm] + ATP [cytosol] + H2O [cytosol] => ADP [cytosol] + L-Arginine [cytosol] + H+ [cytosol] + Phosphate [cytosol] | several | 3.6.3.21 | slr1735 and glnH_glnP | -
GLYtex: Glycine transport via diffusion (extracellular to periplasm) | Glycine [extracellular space] <=> Glycine [periplasm] | several | - | - | -
GLYabcpp: Glycine transport via ABC system | ATP [cytosol] + Glycine [periplasm] + H2O [cytosol] => ADP [cytosol] + Glycine [cytosol] + H+ [cytosol] + Phosphate [cytosol] | several | - | natA and sll0146 and natB and livH and livF | -
GLNtex: L-glutamine transport via diffusion (extracellular to periplasm) | L-Glutamine [extracellular space] <=> L-Glutamine [periplasm] | several | - | - | -
GLNabcpp: L-glutamine transport via ABC system (periplasm) | ATP [cytosol] + L-Glutamine [periplasm] + H2O [cytosol] => ADP [cytosol] + L-Glutamine [cytosol] + H+ [cytosol] + Phosphate [cytosol] | several | 3.6.3.21 | (natA and sll0146 and natB and livH and livF) or (slr1735 and glnH_glnP) | -
HIStex: L-histidine transport via diffusion (extracellular to periplasm) | L-Histidine [extracellular space] <=> L-Histidine [periplasm] | several | - | - | -
HISabcpp: L-histidine transport via ABC system (periplasm) | ATP [cytosol] + H2O [cytosol] + L-Histidine [periplasm] => ADP [cytosol] + H+ [cytosol] + L-Histidine [cytosol] + Phosphate [cytosol] | several | 3.6.3.21 | (natA and sll0146 and natB and livH and livF) or (slr1735 and glnH_glnP) | -
LEUtex: L-leucine transport via diffusion (extracellular to periplasm) | L-Leucine [extracellular space] <=> L-Leucine [periplasm] | several | - | - | -
LEUabcpp: L-leucine transport via ABC system (periplasm) | ATP [cytosol] + H2O [cytosol] + L-Leucine [periplasm] => ADP [cytosol] + H+ [cytosol] + L-Leucine [cytosol] + Phosphate [cytosol] | several | - | natA and sll0146 and natB and livH and livF | -
LYStex: L-lysine transport via diffusion (extracellular to periplasm) | L-Lysine [extracellular space] <=> L-Lysine [periplasm] | several | - | - | -
LYSabcpp: L-lysine transport via ABC system (periplasm) | ATP [cytosol] + H2O [cytosol] + L-Lysine [periplasm] => ADP [cytosol] + H+ [cytosol] + L-Lysine [cytosol] + Phosphate [cytosol] | several | 3.6.3.21 | slr1735 and glnH_glnP | -
PROtex: L-proline transport via diffusion (extracellular to periplasm) | L-Proline [extracellular space] <=> L-Proline [periplasm] | several | - | - | -
PROabcpp: L-proline transport via ABC system (periplasm) | ATP [cytosol] + H2O [cytosol] + L-Proline [periplasm] => ADP [cytosol] + H+ [cytosol] + Phosphate [cytosol] + L-Proline [cytosol] | several | - | natA and sll0146 and natB and livH and livF | -
SERtex: L-serine transport via diffusion (extracellular to periplasm) | L-Serine [extracellular space] <=> L-Serine [periplasm] | several | - | - | -
SERabcpp: L-serine transport via ABC system (periplasm) | ATP [cytosol] + H2O [cytosol] + L-Serine [periplasm] => ADP [cytosol] + H+ [cytosol] + Phosphate [cytosol] + L-Serine [cytosol] | several | - | natA and sll0146 and natB and livH and livF | -
NO3tex: Nitrate transport via diffusion (extracellular to periplasm) | Nitrate [extracellular space] <=> Nitrate [periplasm] | several | - | - | -
NO3abcpp: Nitrate transport via ABC system (periplasm) | ATP [cytosol] + H2O [cytosol] + Nitrate [periplasm] => ADP [cytosol] + H+ [cytosol] + Nitrate [cytosol] + Phosphate [cytosol] | several | 3.6.3.26 | nrtC and nrtA and nrtD | -
UREAtex: Urea transport via diffusion (extracellular to periplasm) | Urea [extracellular space] <=> Urea [periplasm] | several | - | - | -
UREAabcpp: Urea transport via ABC system (periplasm) | ATP [cytosol] + H2O [cytosol] + Urea [periplasm] => ADP [cytosol] + H+ [cytosol] + Phosphate [cytosol] + Urea [cytosol] | several | - | (livG and livH and amiC and slr1201 and braG_) or _livF | -
NH4tpp_1: Ammonia ireversible transport (periplasm) | H+ [periplasm] + Ammonium [periplasm] => H+ [cytosol] + Ammonium [cytosol] | several | - | amt3 or amt1 or amt2 | -
NH4tex: Ammonia transport via diffusion (extracellular to periplasm) | Ammonium [extracellular space] <=> Ammonium [periplasm] | several | - | - | -
Ktex: Potassium transport via diffusion (extracellular to periplasm) | Potassium [extracellular space] <=> Potassium [periplasm] | several | - | - | -
Kt2pp: Potassium transport in via proton symport (periplasm) | H+ [periplasm] + Potassium [periplasm] => H+ [cytosol] + Potassium [cytosol] | several | - | ntpJ and sll0493 and slr1508 | -
SO4tex: Sulfate transport via diffusion (extracellular to periplasm) | Sulfate [extracellular space] <=> Sulfate [periplasm] | several | - | - | -
SULabcpp: Sulfate transport via ABC system (periplasm) | ATP [cytosol] + H2O [cytosol] + Sulfate [periplasm] => ADP [cytosol] + H+ [cytosol] + Phosphate [cytosol] + Sulfate [cytosol] | several | 3.6.3.25 | cysW and sbpA and cysT and cysA | -
PIuabcpp: Phosphate transport via ABC system (uptake, periplasm) | ATP [cytosol] + H2O [cytosol] + Phosphate [periplasm] => ADP [cytosol] + H+ [cytosol] + 2 Phosphate [cytosol] | several | 3.6.3.27 | (pstA or pstA) and (pstS or sphX or pstS) and (pstC or pstC) and (pstB or pstB or pstB) | -
PItex: Phosphate transport via diffusion (extracellular to periplasm) | Phosphate [extracellular space] <=> Phosphate [periplasm] | several | - | - | -
MOBDtex: Molybdate transport via diffusion (extracellular to periplasm) | Molybdate [extracellular space] <=> Molybdate [periplasm] | several | - | - | -
MOBDabcpp: Molybdate transport via ABC system (periplasm) | ATP [cytosol] + H2O [cytosol] + Molybdate [periplasm] => ADP [cytosol] + H+ [cytosol] + Molybdate [cytosol] + Phosphate [cytosol] | several | 3.6.3.29 | modA and sll0739 | -
FE3tex: Iron (III) transport via diffusion (extracellular to periplasm) | Iron (Fe3+) [extracellular space] <=> Iron (Fe3+) [periplasm] | several | - | - | -
FE3abcpp: Iron (III) transport via ABC system (periplasm to cytoplasm) | ATP [cytosol] + Iron (Fe3+) [periplasm] + H2O [cytosol] => ADP [cytosol] + Iron (Fe3+) [cytosol] + H+ [cytosol] + Phosphate [cytosol] | several | 3.6.3.30 | (hitB and sufA and sll1878) or (hitB and slr0513 and sll1878) | -
FE2tex: Iron (II) transport via diffusion (extracellular to periplasm) | Fe2+ [extracellular space] <=> Fe2+ [periplasm] | several | - | - | -
FE2abcpp: Iron (II) transport via ABC system (periplasm) | ATP [cytosol] + Fe2+ [periplasm] + H2O [cytosol] => ADP [cytosol] + Fe2+ [cytosol] + H+ [cytosol] + Phosphate [cytosol] | several | - | sll1392 | -
NAt3pp: Sodium transport out via proton antiport (cytoplasm to periplasm) | H+ [periplasm] + Sodium [cytosol] <=> H+ [cytosol] + Sodium [periplasm] | several | - | napA or slr1595 or slr1727 or sll0273 or sll0689 or sll0556 | -
NAtex: Sodium transport via diffusion (extracellular to periplasm) | Sodium [extracellular space] <=> Sodium [periplasm] | several | - | - | -
MNtex: Manganese (Mn+2) transport via diffusion (extracellular to periplasm) | Manganese [extracellular space] <=> Manganese [periplasm] | several | - | - | -
MNt2pp: Manganese (Mn+2) transport in via proton symport (periplasm) | H+ [periplasm] + Manganese [periplasm] => H+ [cytosol] + Manganese [cytosol] | several | - | mntB and mntA and mntC | -
MG2tex: Magnesium (Mg+2) transport via diffusion (extracellular to periplasm) | Magnesium [extracellular space] <=> Magnesium [periplasm] | several | - | - | -
MG2uabcpp: Magnesium (Mg+2) ABC transporter (ubtake, periplasm) | ATP [cytosol] + H2O [cytosol] + Magnesium [periplasm] => ADP [cytosol] + H+ [cytosol] + Magnesium [cytosol] + Phosphate [cytosol] | several | 3.6.3.2 | mgtC or mgtE | -
O2tex: Oxygen transport via diffusion (extracellular to periplasm) | O2 [extracellular space] <=> O2 [periplasm] | several | - | - | -
H2Otex: H2O transport via diffusion (extracellular to periplasm) | H2O [extracellular space] <=> H2O [periplasm] | several | - | - | -
H2Otpp: H2O transport via diffusion (periplasm) | H2O [periplasm] <=> H2O [cytosol] | several | - | apqZ | -
H2Otu_syn: H2O transport via diffusion (tilacoid) | H2O [thylakoid] <=> H2O [cytosol] | several | - | apqZ | -
PTRCtex: Putrescine transport via diffusion (extracellular to periplasm) | Putrescine [extracellular space] <=> Putrescine [periplasm] | several | - | - | -
PTRCabcpp: Putrescine transport via ABC system (periplasm) | ATP [cytosol] + H2O [cytosol] + Putrescine [periplasm] => ADP [cytosol] + H+ [cytosol] + Phosphate [cytosol] + Putrescine [cytosol] | several | 3.6.3.31 | - | -
PTRCt2pp: Putrescine transport in via proton symport | H+ [periplasm] + Putrescine [periplasm] => H+ [cytosol] + Putrescine [cytosol] | several | - | - | -
SPMDtex: Spermidine transport via diffusion (extracellular to periplasm) | Spermidine [extracellular space] <=> Spermidine [periplasm] | several | - | - | -
SPMDabcpp: Spermidine transport via ABC system (periplasm) | ATP [cytosol] + H2O [cytosol] + Spermidine [periplasm] => ADP [cytosol] + H+ [cytosol] + Phosphate [cytosol] + Spermidine [cytosol] | several | 3.6.3.31 | - | -
SPMDt2pp: Spermidine transport in via proton symport | H+ [periplasm] + Spermidine [periplasm] => H+ [cytosol] + Spermidine [cytosol] | several | - | - | -
CU2tex: Copper (Cu+2) transport via diffusion (extracellular to periplasm) | Copper [extracellular space] <=> Copper [periplasm] | several | - | - | -
CUabcpp: Copper transport via ABC system (periplasm) | ATP [cytosol] + Copper [periplasm] + H2O [cytosol] => ADP [cytosol] + Copper [cytosol] + H+ [cytosol] + Phosphate [cytosol] | several | 3.6.3.4 | slr1950 | -
CU2abcu_syn: Copper (Cu+2) ABC transporter (periplasm) | ATP [cytosol] + Copper [cytosol] + H2O [cytosol] => ADP [cytosol] + Copper [thylakoid] + H+ [cytosol] + Phosphate [cytosol] | several | 3.6.3.-, 3.6.3.4 | sll1920 | -
Zn2tex: Zinc (Zn+2) transport via diffusion (extracellular to periplasm) | Zinc [extracellular space] <=> Zinc [periplasm] | several | - | - | -
ZNabcpp: Zinc (Zn+2) transport via ABC system (periplasm) | ATP [cytosol] + H2O [cytosol] + Zinc [periplasm] => ADP [cytosol] + H+ [cytosol] + Phosphate [cytosol] + Zinc [cytosol] | several | 3.6.3.5 | slr2045 and zntC and slr2044 | -
ZN2abcpp: Zinc (Zn+2) ABC transporter, efflux (periplasm) | ATP [cytosol] + H2O [cytosol] + Zinc [cytosol] => ADP [cytosol] + H+ [cytosol] + Phosphate [cytosol] + Zinc [periplasm] | several | 3.6.3.5 | slr0798 | -
COBALT2tex: Cobalt (Co+2) transport via diffusion (extracellular to periplasm) | Co2+ [extracellular space] <=> Co2+ [periplasm] | several | - | - | -
Cobalt2abcppI: Cobalt II transport via ABC system periplasm I | ATP [cytosol] + Co2+ [periplasm] + H2O [cytosol] => ADP [cytosol] + Co2+ [cytosol] + H+ [cytosol] + Phosphate [cytosol] | several | - | sll0384 and cbiM and sll0385 | -
COBALT2abcpp: Cobalt (Co+2) ABC transporter (periplasm) | ATP [cytosol] + Co2+ [cytosol] + H2O [cytosol] => ADP [cytosol] + Co2+ [periplasm] + H+ [cytosol] + Phosphate [cytosol] | several | - | slr0797 | -
NI2tex: Nickel transport via diffusion (extracellular to periplasm) | Nickel [extracellular space] <=> Nickel [periplasm] | several | - | - | -
NI2uabcpp: Nickel transport via ABC system (uptake, periplasm) | ATP [cytosol] + H2O [cytosol] + Nickel [periplasm] => ADP [cytosol] + H+ [cytosol] + Nickel [cytosol] + Phosphate [cytosol] | several | 3.6.3.24 | sll0384 and cbiM and sll0385 | -
CA2tex: Calcium (Ca+2) transport via diffusion (extracellular to periplasm) | Calcium [extracellular space] <=> Calcium [periplasm] | several | 3.6.3.8 | - | -
CA2abcpp: Calcium transport via ABC system (periplasm) | ATP [cytosol] + Calcium [periplasm] + H2O [cytosol] => ADP [cytosol] + Calcium [cytosol] + H+ [cytosol] + Phosphate [cytosol] | several | 3.6.3.-, 3.6.3.8 | pma1 | -
CA2t3pp: Calcium (Ca+2) transport out via proton antiport (periplasm) | Calcium [cytosol] + H+ [periplasm] => Calcium [periplasm] + H+ [cytosol] | several | - | slr1336 | -
ACtex: Acetate transport via diffusion (extracellular to periplasm) | Acetate [extracellular space] <=> Acetate [periplasm] | several | - | - | -
ACt2rpp: Acetate reversible transport via proton symport (periplasm) | Acetate [periplasm] + H+ [periplasm] <=> Acetate [cytosol] + H+ [cytosol] | several | - | - | -
PHOtex: Photon transport ext | Photon [extracellular space] <=> Photon [periplasm] | several | - | - | -
PHOtpp: Photon transport pp | Photon [periplasm] <=> Photon [cytosol] | several | - | - | -
CYNTtex: Cyanate transport via diffusion (extracellular to periplasm) | Cyanate [extracellular space] <=> Cyanate [periplasm] | several | - | - | -
CYNTt2pp: Cyanate transport via proton symport (periplasm) | Cyanate [periplasm] + H+ [periplasm] => Cyanate [cytosol] + H+ [cytosol] | several | - | - | -
CITtex: Citrate transport via diffusion (extracellular to periplasm) | Citrate [extracellular space] <=> Citrate [periplasm] | several | - | - | -
H2tex: Hydrogen transport via diffusion (extracellular to periplasm) | Hydrogen [extracellular space] <=> Hydrogen [periplasm] | several | - | - | -
H2tpp: Hydrogen transport diffusion (periplasm) | Hydrogen [periplasm] <=> Hydrogen [cytosol] | several | - | - | -
MALtex: Malate transport via diffusion (extracellular to periplasm) | L-Malate [extracellular space] <=> L-Malate [periplasm] | several | - | - | -
MALtpp: Malate transport via diffusion (periplasm to cytosol) | H+ [periplasm] + L-Malate [periplasm] <=> H+ [cytosol] + L-Malate [cytosol] | several | - | - | -
AKGtex: Alpha-ketoglutarate transport via diffusion (extracellular to periplasm) | 2-Oxoglutarate [extracellular space] <=> 2-Oxoglutarate [periplasm] | several | - | - | -
AKGt2rpp: 2-oxoglutarate reversible transport via symport (periplasm) | 2-Oxoglutarate [periplasm] + H+ [periplasm] <=> 2-Oxoglutarate [cytosol] + H+ [cytosol] | several | - | - | -
SUCCtex: Succinate transport via diffusion (extracellular to periplasm) | Succinate [extracellular space] <=> Succinate [periplasm] | several | - | - | -
SUCCtpp: Succinate transport via diffusion (periplasm to cytosol) | H+ [periplasm] + Succinate [periplasm] <=> H+ [cytosol] + Succinate [cytosol] | several | - | - | -
PYRtex: Pyruvate transport via diffusion (extracellular to periplasm) | Pyruvate [extracellular space] <=> Pyruvate [periplasm] | several | - | - | -
PYRt2rpp: Pyruvate reversible transport via proton symport (periplasm) | H+ [periplasm] + Pyruvate [periplasm] <=> H+ [cytosol] + Pyruvate [cytosol] | several | - | - | -
FUMtex: Fumarate transport via diffusion (extracellular to periplasm) | Fumarate [extracellular space] <=> Fumarate [periplasm] | several | - | - | -
FUMtpp: Fumarate transport via diffusion (periplasm to cytosol) | Fumarate [periplasm] + H+ [periplasm] <=> Fumarate [cytosol] + H+ [cytosol] | several | - | - | -
Htex: Proton transport via diffusion (extracellular to periplasm) | H+ [extracellular space] <=> H+ [periplasm] | several | - | - | -
COt_1: Co transport via diffusion (extracellular to periplasm) | Carbon monoxide [extracellular space] <=> Carbon monoxide [periplasm] | several | - | - | -
Cotpp: Co transport via diffusion (periplasm to cytosol) | Carbon monoxide [periplasm] <=> Carbon monoxide [cytosol] | several | - | - | -
GLCGLYCtex: Glucosylglycerol transport via diffusion (extracellular to periplasm) | 2-(beta-D-Glucosyl)-sn-glycerol [extracellular space] <=> 2-(beta-D-Glucosyl)-sn-glycerol [periplasm] | several | - | - | -
GLCGLYCabcpp_syn: Glucosylglycerol ABC transporter (periplasm) | ATP [cytosol] + 2-(beta-D-Glucosyl)-sn-glycerol [periplasm] + H2O [cytosol] => ADP [cytosol] + 2-(beta-D-Glucosyl)-sn-glycerol [cytosol] + H+ [cytosol] + Phosphate [cytosol] | several | - | slr0530 and ggtA and slr0529 and slr0531 | -
SUCRtex: Sucrose transport transport via diffusion (extracellular to periplasm) | Sucrose [extracellular space] <=> Sucrose [periplasm] | several | - | - | -
SUCRabcpp_syn: Sucrose ABC transporter (periplasm) | ATP [cytosol] + H2O [cytosol] + Sucrose [periplasm] => ADP [cytosol] + H+ [cytosol] + Phosphate [cytosol] + Sucrose [cytosol] | several | - | slr0530 and ggtA and slr0529 and slr0531 | -